# Fructose and mannose metabolism - Shewanella sp. W3-18-1
KEGG pathway shw00051
Organism: Shewanella sp. W3-18-1 (Prokaryotes > Bacteria > other Gammaproteobacteria > Shewanella)
Genes are placed on KEGG's reference pathway by orthology. The organism may not use every step.
Class: Metabolism > Carbohydrate metabolism

[Reactions]
  D-Mannose 6-phosphate <=> D-Mannose 1-phosphate (R01818, EC 5.4.2.8). Catalysed by phosphomannomutase: Sputw3181_2648.
  D-Fructose => D-Fructose 6-phosphate. ATP + D-Fructose <=> ADP + D-Fructose 6-phosphate (R00760, EC 2.7.1.4). Catalysed by fructokinase: Sputw3181_2732.
  D-Fructose 1,6-bisphosphate => D-Fructose 6-phosphate. D-Fructose 1,6-bisphosphate + H2O <=> D-Fructose 6-phosphate + Orthophosphate (R00762, EC 3.1.3.11). Catalysed by fructose-1,6-bisphosphatase I: Sputw3181_3495.
  D-Fructose 1,6-bisphosphate <=> D-Glyceraldehyde 3-phosphate. D-Fructose 1,6-bisphosphate <=> Glycerone phosphate + D-Glyceraldehyde 3-phosphate (R01068, EC 4.1.2.13). Catalysed by fructose-bisphosphate aldolase, class II: Sputw3181_3298.
  D-Glyceraldehyde 3-phosphate <=> Glycerone phosphate (R01015, EC 5.3.1.1). Catalysed by triosephosphate isomerase (TIM): Sputw3181_1066.
  D-Fructose 1-phosphate <=> Glycerone phosphate + D-Glyceraldehyde (R02568, EC 4.1.2.13). Catalysed by fructose-bisphosphate aldolase, class II: Sputw3181_3298.
  D-Fructose => D-Fructose 1-phosphate. Protein N(pi)-phospho-L-histidine + D-Fructose <=> Protein histidine + D-Fructose 1-phosphate (R03232, EC 2.7.1.202). Catalysed by fructose PTS system EIID component: Sputw3181_0430; fructose PTS system EIIB component: Sputw3181_0432.
  D-Mannose => D-Mannose 6-phosphate. Protein N(pi)-phospho-L-histidine + D-Mannose <=> Protein histidine + D-Mannose 6-phosphate (R02630, EC 2.7.1.191). Catalysed by mannose PTS system EIIC component: Sputw3181_0431.
  D-Mannitol 1-phosphate <=> Mannitol. D-Mannitol 1-phosphate + H2O <=> Mannitol + Orthophosphate (R02167, EC 3.1.3.22). Catalysed by mannitol-1-/sugar-/sorbitol-6-/2-deoxyglucose-6-phosphatase: Sputw3181_0533.
